One subsystem of AGORA2 Klebsiella pneumoniae subsp pneumoniae KPNIH16, a genome-scale metabolic model of Klebsiella pneumoniae subsp pneumoniae KPNIH16, version 2.01: 15 reactions and 44 genes.
Reactions are grouped by the subsystem they have in other AGORA2 strains.

1. S Propane 1 2 diol dehydratase, EC 4.2.1.28
   (S)-propane-1,2-diol -> H2O + Propanal  (cytoplasm)
   Genes: KPNIH16_RS18775 or WP_002917676.1 or WP_002915744.1 or KPNIH16_RS24955 or KPNIH16_RS18765 or KPNIH16_RS24945 or WP_002915750.1 or KPNIH16_RS18770 or KPNIH16_RS24950 or WP_002915746.1

2. 1,3-propanediol dehydrogenase, EC 1.1.1.202
   3-Hydroxypropanal + H+ + NADH -> Propane-1,3-diol + NAD+  (cytoplasm)

3. 2-Hydroxybutyrate:NAD+ Oxidoreductase, EC 1.1.1.27
   2-Hydroxybutyrate + NAD+ <-> 2-Oxobutanoate + H+ + NADH  (cytoplasm)
   Genes: KPNIH16_RS06340 or KPNIH16_RS14010 or KPNIH16_RS14790 or WP_002904491.1

4. 2-Oxobutanoate formate lyase, EC 2.3.1.54
   2-Oxobutanoate + CoA -> Formate + Propanoyl-CoA  (cytoplasm)
   Genes: KPNIH16_RS03215 or KPNIH16_RS22530 or KPNIH16_RS13600 or KPNIH16_RS07560

5. 2-Methylcitrate Synthase, EC 2.3.3.5
   H2O + Oxaloacetate + Propanoyl-CoA -> 2-methylcitrate(3-) + CoA + H+  (cytoplasm)
   Genes: KPNIH16_RS10570

6. Propanoyl-CoA:FAD 2,3-oxidoreductase
   FAD + Propanoyl-CoA <-> FADH2 + acryloyl-CoA(4-)  (cytoplasm)
   Genes: WP_004151338.1 or KPNIH16_RS23510 or KPNIH16_RS23520

7. Phosphate acetyltransferase, EC 2.3.1.8
   phosphate + Propanoyl-CoA -> CoA + Propanoyl phosphate  (cytoplasm)
   Genes: WP_002913196.1 or KPNIH16_RS26690 or WP_002913722.1

8. Propionate kinase, EC 2.7.2.1
   ADP + Propanoyl phosphate <-> ATP + Propionate  (cytoplasm)
   Genes: KPNIH16_RS26695 or KPNIH16_RS03220 or WP_002913195.1 or KPNIH16_RS03220 or WP_002915859.1 or KPNIH16_RS18690 or WP_002915859.1 or KPNIH16_RS03220

9. Acetate Coenzyme A Ligase (ADP-Forming), EC 6.2.1.13
   ATP + CoA + Propionate -> ADP + phosphate + Propanoyl-CoA  (cytoplasm)
   Genes: unknown gene and (WP_002885145.1 or KPNIH16_RS10980)

10. S 2 Methyl 3 oxopropanoyl CoA pyruvate carboxyltransferase
   (S)-methylmalonyl-CoA(5-) + Pyruvate <-> Oxaloacetate + Propanoyl-CoA  (cytoplasm)
   Genes: WP_002886928.1 or KPNIH16_RS12375

11. Malonyl CoA pyruvate carboxytransferase
   Malonyl-CoA + Pyruvate <-> Acetyl-CoA + Oxaloacetate  (cytoplasm)
   Genes: WP_002886928.1 or KPNIH16_RS12375

12. 3-Hydroxypropionate Dehydrogenase, EC 1.1.1.59
   3-hydroxypropionate + NAD+ <-> H+ + 3-oxopropanoate + NADH  (cytoplasm)
   Genes: KPNIH16_RS04845

13. 3-Oxopropanoate:NADP+ oxidoreductase (decarboxylating, CoA-acetylating)
   CoA + 3-oxopropanoate + NADP+ <-> H+ + Malonyl-CoA + NADPH  (cytoplasm)
   Genes: KPNIH16_RS17385 or WP_002905425.1 or KPNIH16_RS08685 or WP_002913227.1 or WP_002920570.1

14. Acetoacetyl Coenzyme A:Acetate Coa-Transferase, EC 6.2.1.16
   Acetoacetate + ATP + CoA -> Acetoacetyl-CoA + AMP + Diphosphate  (cytoplasm)
   Genes: (WP_002910904.1 or KPNIH16_RS16745 or WP_004150815.1) and unknown gene

15. methylmalonyl-CoA epimerase, EC 5.1.99.1
   (R)-methylmalonyl-CoA(5-) <-> (S)-methylmalonyl-CoA(5-)  (cytoplasm)
   Genes: KPNIH16_RS08790

Genes: KPNIH16_RS18775, WP_002917676.1, WP_002915744.1, KPNIH16_RS24955, KPNIH16_RS18765, KPNIH16_RS24945, WP_002915750.1, KPNIH16_RS18770, KPNIH16_RS24950, WP_002915746.1, KPNIH16_RS06340, KPNIH16_RS14010, KPNIH16_RS14790, WP_002904491.1, KPNIH16_RS04845, WP_002910904.1, KPNIH16_RS16745, WP_004150815.1, WP_002885145.1, KPNIH16_RS10980, WP_002886928.1, KPNIH16_RS12375, KPNIH16_RS10570, KPNIH16_RS08790, KPNIH16_RS17385, WP_002905425.1, KPNIH16_RS08685, WP_002913227.1, WP_002920570.1, KPNIH16_RS03215, KPNIH16_RS22530, KPNIH16_RS13600, KPNIH16_RS07560, KPNIH16_RS26695, KPNIH16_RS03220, WP_002913195.1, WP_002915859.1, KPNIH16_RS18690, WP_004151338.1, KPNIH16_RS23510, KPNIH16_RS23520, WP_002913196.1, KPNIH16_RS26690, WP_002913722.1

Subsystem: Propanoate metabolism